A KEGG organism pathway
Organism: Burkholderia cenocepacia HI2424 (Prokaryotes > Bacteria > Betaproteobacteria > Burkholderia)
Genes are placed on KEGG's reference pathway by orthology. The organism may not use every step.

Genes:
* Bcen2424_2116: exonuclease RecJ [K07462; EC 3.1.-.-]
* Bcen2424_2777: single-strand binding protein [K03111]
* Bcen2424_1136: DNA replication and repair protein RecO [K03584]
* Bcen2424_1825: recombination protein RecR [K06187]
* Bcen2424_2652: recA protein [K03553]
* Bcen2424_3872: DNA polymerase I [K02335; EC 2.7.7.7]
* Bcen2424_0689: Holliday junction DNA helicase RuvA [K03550]
* Bcen2424_0688: Holliday junction DNA helicase RuvB [K03551; EC 5.6.2.4]
* Bcen2424_0690: crossover junction endodeoxyribonuclease RuvC [K01159; EC 3.1.21.10]
* Bcen2424_0724: ATP-dependent DNA helicase RecG [K03655; EC 5.6.2.4]
* Bcen2424_6893: putative transcriptional regulator [K03655; EC 5.6.2.4]
* Bcen2424_1215: exodeoxyribonuclease V, beta subunit [K03582; EC 3.1.11.5]
* Bcen2424_1214: exodeoxyribonuclease V, gamma subunit [K03583; EC 3.1.11.5]
* Bcen2424_1216: exodeoxyribonuclease V, alpha subunit [K03581; EC 3.1.11.5]
* Bcen2424_2313: DNA polymerase III, alpha subunit [K02337; EC 2.7.7.7]
* Bcen2424_0002: DNA polymerase III, beta subunit [K02338; EC 2.7.7.7]
* Bcen2424_1827: DNA polymerase III, subunits gamma and tau [K02343; EC 2.7.7.7]
* Bcen2424_0656: DNA polymerase III, delta subunit [K02340; EC 2.7.7.7]
* Bcen2424_1892: DNA polymerase III, delta prime subunit [K02341; EC 2.7.7.7]
* Bcen2424_1983: DNA polymerase III, epsilon subunit [K02342; EC 2.7.7.7]
* Bcen2424_1006: DNA polymerase III, epsilon subunit [K02342; EC 2.7.7.7]
* Bcen2424_1284: DNA polymerase III, epsilon subunit [K02342; EC 2.7.7.7]
* Bcen2424_6889: Exonuclease, RNase T and DNA polymerase III [K02342; EC 2.7.7.7]
* Bcen2424_2465: DNA polymerase III chi subunit, HolC [K02339; EC 2.7.7.7]
* Bcen2424_0112: primosomal protein N' [K04066; EC 5.6.2.4]
* Bcen2424_1873: primosomal replication protein N-like protein [K02686]
* Bcen2424_6413: serine/threonine protein kinase [K04067]

Name of this pathway: Homologous recombination - Burkholderia cenocepacia HI2424
KEGG pathway bch03440
Class: Genetic Information Processing > Replication and repair

Homologous recombination (HR) is essential for the accurate repair of DNA double-strand breaks (DSBs), potentially lethal lesions. HR takes place in the late S-G2 phase of the cell cycle and involves the generation of a single-stranded region of DNA, followed by strand invasion, formation of a Holliday junction, DNA synthesis using the intact strand as a template, branch migration and resolution. It is investigated that RecA/Rad51 family proteins play a central role. The breast cancer susceptibility protein Brca2 and the RecQ helicase BLM (Bloom syndrome mutated) are tumor suppressors that maintain genome integrity, at least in part, through HR.
